Citrate cycle (TCA cycle) in Mycobacterium tuberculosis variant bovis AF2122/97
Subsystem of KBase model GCF_000195835.1, a genome-scale metabolic model of Mycobacterium tuberculosis variant bovis AF2122/97. It holds 11 reactions and 10 genes.
The model file names no subsystems; reactions are grouped by the subsystem or pathway that their identifiers have in BiGG, VMH, KEGG or MetaCyc, so a group may be only a fragment of its pathway.

reaction | equation | compartment | EC | gene rule | PMID
(S)-malate:NAD+ oxidoreductase | NAD + L-Malate ⇌ NADH + Oxaloacetate + H+ | cytosol | 1.1.1.299, 1.1.1.37 | Mb1272 | -
acetyl-CoA:oxaloacetate C-acetyltransferase (thioester-hydrolysing) | H2O + Acetyl-CoA + Oxaloacetate → CoA + H+ + Citrate | cytosol | 2.3.3.1, 2.3.3.16, 2.3.3.3 | Mb0913c and Mb0920 | -
citrate hydro-lyase (cis-aconitate-forming) | Citrate ⇌ H2O + cis-Aconitate | cytosol | 4.2.1.3, 4.2.1.4 | Mb1511c | -
isocitrate hydro-lyase (cis-aconitate-forming) | Isocitrate ⇌ H2O + cis-Aconitate | cytosol | 4.2.1.3 | Mb1511c | -
Succinate:CoA ligase (ADP-forming) | ATP + CoA + Succinate ⇌ ADP + Phosphate + Succinyl-CoA | cytosol | 6.2.1.5 | Mb0976 and Mb0977 | -
succinyl-CoA:enzyme N6-(dihydrolipoyl)lysine S-succinyltransferase | Succinyl-CoA + Dihydrolipoamide ⇌ CoA + S-Succinyldihydrolipoamide | cytosol | 2.3.1.61 | Mb1280c | -
3-Carboxy-1-hydroxypropyl-ThPP:lipoamde | Lipoamide + 3-Carboxy-1-hydroxypropyl-ThPP ⇌ TPP + S-Succinyldihydrolipoamide | cytosol | 1.2.4.2 | Mb1280c | -
2-Oxoglutarate:Thiamin diphosphate 2-oxidoreductase(decarboxylating | 2-Oxoglutarate + TPP + H+ → CO2 + 3-Carboxy-1-hydroxypropyl-ThPP | cytosol | 1.2.4.2 | Mb1280c | -
(S)-malate hydro-lyase (fumarate-forming) | L-Malate ⇌ H2O + Fumarate | cytosol | 4.2.1.2 | Mb1128c | -
Isocitrate:NADP+ oxidoreductase (decarboxylating) | NADP + Isocitrate ⇌ NADPH + H+ + Oxalosuccinate | cytosol | 1.1.1.42 | Mb3371c and Mb0067c | -
oxalosuccinate carboxy-lyase (2-oxoglutarate-forming) | H+ + Oxalosuccinate → CO2 + 2-Oxoglutarate | cytosol | 1.1.1.42, 4.1.1.- | Mb3371c and Mb0067c | -

Genes: Mb3371c, Mb0067c, Mb1280c, Mb1272, Mb0976, Mb0977, Mb1128c, Mb1511c, Mb0913c, Mb0920